One subsystem of Path2Models BMID000000142105, a genome-scale metabolic model of Acidovorax sp. KKS102: 4 reactions and 4 genes.
The model assigns no subsystems; reactions are grouped by the KEGG pathway of their KEGG reaction, so a group may be only a fragment of its pathway. Arrows are two-way because the pipeline did not curate directions.

1. dTDP-6-deoxy-L-talose:NADP+ 4-oxidoreductase, EC 1.1.1.133, 1.1.1.134
   H(+) + dTDP-4-dehydro-6-deoxy-L-mannose(2-) + NADPH ⇌ NADP(+) + dTDP-6-deoxy-beta-L-mannose  (intracellular)
   Genes: C380_03080

2. dTDP-4-dehydro-6-deoxy-D-glucose 3,5-epimerase, EC 5.1.3.13
   dTDP-4-dehydro-6-deoxy-L-mannose(2-) ⇌ dTDP-4-dehydro-6-deoxy-alpha-D-glucose  (intracellular)
   Genes: C380_03090

3. dTDPglucose 4,6-hydro-lyase, EC 4.2.1.46
   H2O + dTDP-4-dehydro-6-deoxy-alpha-D-glucose ⇌ dTDP-alpha-D-glucose  (intracellular)
   Genes: C380_03075

4. dTTP:alpha-D-glucose-1-phosphate thymidylyltransferase, EC 2.7.7.24, 2.7.7.33
   H(+) + diphosphate(3-) + dTDP-alpha-D-glucose ⇌ H(+) + dTTP(3-) + alpha-D-glucose 1-phosphate(2-)  (intracellular)
   Genes: C380_03085

Genes: C380_03080, C380_03090, C380_03075, C380_03085

Subsystem: Polyketide sugar unit biosynthesis